# Biosynthesis of secondary metabolites - Mycolicibacterium hassiacum (part 2 of 3)
KEGG pathway mhas01110
Organism: Mycolicibacterium hassiacum (Prokaryotes > Bacteria > Actinomycetota > Mycolicibacterium)
The steps and any description are KEGG's general ones. This genome's genes are matched to them by orthology.

Trehalose biosynthesis, D-glucose-1P => trehalose (module M00565, partly present)
5. Maltodextrin <=> 1-alpha-D-[(1->4)-alpha-D-Glucosyl](n-1)-alpha-D-glucopyranoside (R01824, EC 5.4.99.15). Catalysed by (1->4)-alpha-D-glucan 1-alpha-D-glucosylmutase: treY (MHAS_02075).
6. 1-alpha-D-[(1->4)-alpha-D-Glucosyl](n-1)-alpha-D-glucopyranoside <=> alpha,alpha-Trehalose. 1-alpha-D-[(1->4)-alpha-D-Glucosyl](n-1)-alpha-D-glucopyranoside + H2O <=> alpha,alpha-Trehalose + Maltodextrin (R11256, EC 3.2.1.141). Catalysed by maltooligosyltrehalose trehalohydrolase: treZ (MHAS_02076).

Ornithine-ammonia cycle (module M00978, partly present)
1. Ammonia <=> L-Glutamine. ATP + L-Glutamate + Ammonia <=> ADP + Orthophosphate + L-Glutamine (R00253, EC 6.3.1.2). Catalysed by glutamine synthetase: MHAS_00066, MHAS_00121, ipuC_1 (MHAS_01335), glnA_1 (MHAS_01480), glnA_2 (MHAS_01485), glnA_3 (MHAS_01859), ipuC_2 (MHAS_02449), MHAS_03922.
2. L-Glutamine <=> Carbamoyl phosphate. 2 ATP + L-Glutamine + HCO3- + H2O <=> 2 ADP + Orthophosphate + L-Glutamate + Carbamoyl phosphate (R00575, EC 6.3.5.5). Catalysed by carbamoyl-phosphate synthase large subunit: carB (MHAS_02187); carbamoyl-phosphate synthase small subunit: carA (MHAS_02188).
3. Carbamoyl phosphate <=> L-Citrulline. Carbamoyl phosphate + L-Ornithine <=> Orthophosphate + L-Citrulline (R01398, EC 2.1.3.3). Catalysed by ornithine carbamoyltransferase: argF (MHAS_01707).
4. L-Citrulline <=> N-(L-Arginino)succinate. ATP + L-Citrulline + L-Aspartate <=> AMP + Diphosphate + N-(L-Arginino)succinate (R01954, EC 6.3.4.5). Catalysed by argininosuccinate synthase: argG (MHAS_01709).
5. N-(L-Arginino)succinate <=> L-Arginine. N-(L-Arginino)succinate <=> Fumarate + L-Arginine (R01086, EC 4.3.2.1). Catalysed by argininosuccinate lyase: argH (MHAS_01710).
6. L-Arginine <=> CO2 + Ammonia. Reaction R13308. No gene is listed for this step.

Phenylalanine biosynthesis, chorismate => phenylpyruvate => phenylalanine (module M00024, partly present)
1. Chorismate <=> Prephenate (R01715, EC 5.4.99.5). Catalysed by chorismate mutase: MHAS_03385.
2. Prephenate <=> Phenylpyruvate. Prephenate <=> Phenylpyruvate + H2O + CO2 (R01373, EC 4.2.1.51). Catalysed by prephenate dehydratase: pheA (MHAS_04475).
3. Phenylpyruvate <=> L-Phenylalanine. L-Phenylalanine + 2-Oxoglutarate <=> Phenylpyruvate + L-Glutamate (R00694, EC 2.6.1.9). Catalysed by histidinol-phosphate aminotransferase: pat_1, MHAS_01466, hisC, pat_2.

Further reactions
Obtusifoliol <=> 4alpha-Methyl-5alpha-ergosta-8,14,24(28)-trien-3beta-ol. Obtusifoliol + 3 [Reduced NADPH---hemoprotein reductase] + 3 Oxygen <=> 4alpha-Methyl-5alpha-ergosta-8,14,24(28)-trien-3beta-ol + Formate + 3 [Oxidized NADPH---hemoprotein reductase] + 4 H2O (R05731, EC 1.14.14.154). Catalysed by sterol 14alpha-demethylase: MHAS_03647.
Lanosterol <=> 4,4-Dimethyl-5alpha-cholesta-8,14,24-trien-3beta-ol. Lanosterol + 3 [Reduced NADPH---hemoprotein reductase] + 3 Oxygen <=> 4,4-Dimethyl-5alpha-cholesta-8,14,24-trien-3beta-ol + Formate + 3 [Oxidized NADPH---hemoprotein reductase] + 4 H2O (R05640, EC 1.14.14.154). Catalysed by sterol 14alpha-demethylase: MHAS_03647.
OPC8-CoA <=> trans-2-Enoyl-OPC8-CoA. OPC8-CoA + FAD <=> trans-2-Enoyl-OPC8-CoA + FADH2 (R07888, EC 1.3.3.6). Catalysed by acyl-CoA oxidase: acrC_2 (MHAS_01392).
3-Oxo-OPC8-CoA <=> OPC6-CoA. OPC6-CoA + Acetyl-CoA <=> CoA + 3-Oxo-OPC8-CoA (R07891, EC 2.3.1.16). Catalysed by acetyl-CoA acyltransferase: fadA_1 (MHAS_00818), fadA_2 (MHAS_02227), fadA_6 (MHAS_02956), fadA5_1 (MHAS_03740), pcaF_3 (MHAS_03761), fadA_4 (MHAS_02593), fadA_5 (MHAS_02939), fadA_7 (MHAS_02983), pcaF_2 (MHAS_03264), fadA5_2 (MHAS_04050).
OPC6-CoA <=> trans-2-Enoyl-OPC6-CoA. OPC6-CoA + FAD <=> trans-2-Enoyl-OPC6-CoA + FADH2 (R07892, EC 1.3.3.6). Catalysed by acyl-CoA oxidase: acrC_2.
3-Oxo-OPC6-CoA <=> OPC4-CoA. OPC4-CoA + Acetyl-CoA <=> CoA + 3-Oxo-OPC6-CoA (R07895, EC 2.3.1.16). Catalysed by acetyl-CoA acyltransferase: fadA_1, fadA_2, fadA_6, fadA5_1, pcaF_3, fadA_4, fadA_5, fadA_7, pcaF_2, fadA5_2.
OPC4-CoA <=> trans-2-Enoyl-OPC4-CoA. OPC4-CoA + FAD <=> trans-2-Enoyl-OPC4-CoA + FADH2 (R07896, EC 1.3.3.6). Catalysed by acyl-CoA oxidase: acrC_2.
3-Oxo-OPC4-CoA <=> (+)-7-Isojasmonic acid CoA. (+)-7-Isojasmonic acid CoA + Acetyl-CoA <=> CoA + 3-Oxo-OPC4-CoA (R07899, EC 2.3.1.16). Catalysed by acetyl-CoA acyltransferase: fadA_1, fadA_2, fadA_6, fadA5_1, pcaF_3, fadA_4, fadA_5, fadA_7, pcaF_2, fadA5_2.
Acetyl-CoA <=> Acetoacetyl-CoA. 2 Acetyl-CoA <=> CoA + Acetoacetyl-CoA (R00238, EC 2.3.1.16, 2.3.1.9). Catalysed by acetyl-CoA C-acetyltransferase: thlA (MHAS_00806), fadA_1, MHAS_01837, fadA_2, MHAS_02681, fadA_6, MHAS_03022, pcaF_1 (MHAS_03069), fadA_8 (MHAS_03250), MHAS_03379, fadA_9 (MHAS_03546), MHAS_03709, fadA5_1, pcaF_3, pcaF_4 (MHAS_04290), fadI_4 (MHAS_04577); acetyl-CoA acyltransferase: fadA_1, fadA_2, fadA_6, fadA5_1, pcaF_3, fadA_4, fadA_5, fadA_7, pcaF_2, fadA5_2.
2-Phosphoglycolate <=> Glycolate. 2-Phosphoglycolate + H2O <=> Glycolate + Orthophosphate (R01334, EC 3.1.3.18). Catalysed by phosphoglycolate phosphatase: MHAS_01465.
Glycolate + Oxygen <=> Glyoxylate + Hydrogen peroxide (R00475, EC 1.1.3.15). Catalysed by glycolate dehydrogenase FAD-linked subunit: MHAS_02793.
Hydrogen peroxide <=> Oxygen. 2 Hydrogen peroxide <=> Oxygen + 2 H2O (R00009, EC 1.11.1.6). Catalysed by catalase: katE (MHAS_01937).
Glycine <=> L-Serine. 5,10-Methylenetetrahydrofolate + Glycine + H2O <=> Tetrahydrofolate + L-Serine (R00945, EC 2.1.2.1). Catalysed by glycine hydroxymethyltransferase: glyA (MHAS_03228).
Glycine <=> Ammonia. Glycine + Tetrahydrofolate + NAD+ <=> 5,10-Methylenetetrahydrofolate + Ammonia + CO2 + NADH + H+ (R01221, EC 1.4.1.27). Catalysed by glycine cleavage system P protein (glycine dehydrogenase): gcvP (MHAS_01808); dihydrolipoyl dehydrogenase: lpdC (MHAS_04823); glycine cleavage system T protein (aminomethyltransferase): gcvT_1 (MHAS_01497), gcvT_2 (MHAS_01948); glycine cleavage system H protein: gcvH (MHAS_01803).
2-Methoxy-6-all-trans-polyprenyl-1,4-benzoquinol <=> 5-Methoxy-2-methyl-3-(all-trans-polyprenyl)benzene-1,4-diol. S-Adenosyl-L-methionine + 2-Methoxy-6-all-trans-polyprenyl-1,4-benzoquinol <=> S-Adenosyl-L-homocysteine + 5-Methoxy-2-methyl-3-(all-trans-polyprenyl)benzene-1,4-diol (R09737, EC 2.1.1.201). Catalysed by demethylmenaquinone methyltransferase / 2-methoxy-6-polyprenyl-1,4-benzoquinol methylase: menG_4.
D-Fructose 6-phosphate <=> D-Mannose 6-phosphate. D-Mannose 6-phosphate <=> D-Fructose 6-phosphate (R00772, EC 5.3.1.8). Catalysed by mannose-6-phosphate isomerase: manA (MHAS_00510).
D-Mannose 6-phosphate <=> D-Mannose 1-phosphate (R01818, EC 5.4.2.8). Catalysed by phosphomannomutase: MHAS_00446, algC (MHAS_00508).
D-Mannose 1-phosphate <=> GDP-mannose. GTP + D-Mannose 1-phosphate <=> Diphosphate + GDP-mannose (R00885, EC 2.7.7.13). Catalysed by mannose-1-phosphate guanylyltransferase: hddC (MHAS_00501).
Anthraniloyl-CoA <=> 2-Methylquinolin-4-ol. Anthraniloyl-CoA + 2 Malonyl-CoA <=> 2-Methylquinolin-4-ol + 3 CO2 + 3 CoA (R12049, EC 2.3.1.-). Catalysed by acyl carrier protein: mbtL (MHAS_00783), acpM (MHAS_01450).
Indoleglycerol phosphate <=> Indole. Indoleglycerol phosphate <=> Indole + D-Glyceraldehyde 3-phosphate (R02340, EC 4.2.1.20). Catalysed by tryptophan synthase alpha chain: trpA; tryptophan synthase beta chain: trpB_2; tryptophan synthase beta chain: trpB_1.
L-Methionine <=> S-Adenosyl-L-methionine. Orthophosphate + Diphosphate + S-Adenosyl-L-methionine <=> ATP + L-Methionine + H2O (R00177, EC 2.5.1.6). Catalysed by S-adenosylmethionine synthetase: metK (MHAS_02181).
L-4-Hydroxyphenylglycine + L-Arginine + L-Serine <=> Nocardicin G. 5 ATP + 3 L-4-Hydroxyphenylglycine + L-Arginine + L-Serine + H2O <=> 5 AMP + 5 Diphosphate + Nocardicin G + L-4-Hydroxyphenylglycyl-L-arginine (R10880). Catalysed by MbtH protein: ybdZ_1 (MHAS_01360).
Malonyl-CoA <=> 6-Methylsalicylate. Acetyl-CoA + 3 Malonyl-CoA + NADPH + H+ <=> 6-Methylsalicylate + 4 CoA + 3 CO2 + NADP+ + H2O (R07253, EC 2.3.1.165). Catalysed by 6-methylsalicylic acid synthase: aziB (MHAS_01350).
Fe-coproporphyrin III <=> Heme. Fe-coproporphyrin III + 2 Hydrogen peroxide <=> Heme + 2 CO2 + 4 H2O (R11522, EC 1.3.98.5). Catalysed by hydrogen peroxide-dependent heme synthase: MHAS_02314.
L-Arogenate <=> L-Phenylalanine. L-Arogenate <=> L-Phenylalanine + H2O + CO2 (R00691, EC 4.2.1.51). Catalysed by prephenate dehydratase: pheA.
O-Acetyl-L-serine + Hydrogen sulfide <=> L-Cysteine. O-Acetyl-L-serine + Hydrogen sulfide <=> L-Cysteine + Acetate (R00897, EC 2.5.1.47). Catalysed by cysteine synthase: sbnA (MHAS_03882).
Lanosterol <=> 4,4-Dimethyl-5alpha-cholesta-8,14,24-trien-3beta-ol. Lanosterol + 6 Reduced ferredoxin + 6 H+ + 3 Oxygen <=> 4,4-Dimethyl-5alpha-cholesta-8,14,24-trien-3beta-ol + Formate + 6 Oxidized ferredoxin + 4 H2O (R12323, EC 1.14.15.36). Catalysed by sterol 14alpha-demethylase: MHAS_03647.
Acyl-carrier protein + Malonyl-CoA <=> Malonyl-[acyl-carrier protein]. Malonyl-CoA + Acyl-carrier protein <=> CoA + Malonyl-[acyl-carrier protein] (R01626, EC 2.3.1.39). Catalysed by [acyl-carrier-protein] S-malonyltransferase: MHAS_00178, fabD (MHAS_01451).
Links Long-chain acyl-[acyl-carrier protein] + Malonyl-[acyl-carrier protein] and Acyl-carrier protein + Long-chain 3-oxoacyl-[acyl-carrier protein]. Long-chain acyl-[acyl-carrier protein] + Malonyl-[acyl-carrier protein] <=> Long-chain 3-oxoacyl-[acyl-carrier protein] + CO2 + Acyl-carrier protein (R13258, EC 2.3.1.293). Catalysed by meromycolic acid 3-oxoacyl-[acyl-carrier protein] synthase I: kasA (MHAS_01449).
Links Very-long-chain acyl-[acyl-carrier protein] + Malonyl-[acyl-carrier protein] and Acyl-carrier protein + Very-long-chain 3-oxoacyl-[acyl-carrier protein]. Very-long-chain acyl-[acyl-carrier protein] + Malonyl-[acyl-carrier protein] <=> Very-long-chain 3-oxoacyl-[acyl-carrier protein] + CO2 + Acyl-carrier protein (R13262, EC 2.3.1.293). Catalysed by meromycolic acid 3-oxoacyl-[acyl-carrier protein] synthase I: kasA.
Ultra-long-chain mono-unsaturated acyl-[acyl-carrier protein] + Malonyl-[acyl-carrier protein] <=> Ultra-long-chain mono-unsaturated 3-oxo-fatty acyl-[acyl-carrier protein]. Ultra-long-chain mono-unsaturated acyl-[acyl-carrier protein] + Malonyl-[acyl-carrier protein] <=> Ultra-long-chain mono-unsaturated 3-oxo-fatty acyl-[acyl-carrier protein] + CO2 + Acyl-carrier protein (R13266, EC 2.3.1.293). Catalysed by meromycolic acid 3-oxoacyl-[acyl-carrier protein] synthase I: kasA.
Ultra-long-chain mono-unsaturated 3-oxo-fatty acyl-[acyl-carrier protein] <=> Ultra-long-chain mono-unsaturated (3R)-3-hydroxyacyl-[acyl-carrier protein]. Ultra-long-chain mono-unsaturated (3R)-3-hydroxyacyl-[acyl-carrier protein] + NADP+ <=> Ultra-long-chain mono-unsaturated 3-oxo-fatty acyl-[acyl-carrier protein] + NADPH + H+ (R13267, EC 1.1.1.-). Catalysed by meromycolic acid 3-oxoacyl-[acyl-carrier protein] reductase: fabG1 (MHAS_02111).
Ultra-long-chain mono-unsaturated (3R)-3-hydroxyacyl-[acyl-carrier protein] <=> Ultra-long-chain mono-unsaturated trans-2-enoyl-[acyl-carrier protein]. Ultra-long-chain mono-unsaturated (3R)-3-hydroxyacyl-[acyl-carrier protein] <=> Ultra-long-chain mono-unsaturated trans-2-enoyl-[acyl-carrier protein] + H2O (R13268, EC 4.2.1.-). Catalysed by meromycolic acid (3R)-3-hydroxyacyl-[acyl-carrier protein] dehydratase HadA: MHAS_00156; meromycolic acid (3R)-3-hydroxyacyl-[acyl-carrier protein] dehydratase HadB: phaJ_1 (MHAS_00157); meromycolic acid (3R)-3-hydroxyacyl-[acyl-carrier protein] dehydratase HadAB: phaJ_2 (MHAS_04312).
Ultra-long-chain mono-unsaturated trans-2-enoyl-[acyl-carrier protein] <=> Ultra-long-chain mono-unsaturated acyl-[acyl-carrier protein]. Ultra-long-chain mono-unsaturated acyl-[acyl-carrier protein] + NAD+ <=> Ultra-long-chain mono-unsaturated trans-2-enoyl-[acyl-carrier protein] + NADH + H+ (R13269, EC 1.3.1.118). Catalysed by meromycolic acid enoyl-[acyl-carrier protein] reductase: inhA_1 (MHAS_02110).
Ultra-long-chain di-unsaturated acyl-[acyl-carrier protein] + Malonyl-[acyl-carrier protein] <=> Ultra-long-chain di-unsaturated 3-oxo-fatty acyl-[acyl-carrier protein]. Ultra-long-chain di-unsaturated acyl-[acyl-carrier protein] + Malonyl-[acyl-carrier protein] <=> Ultra-long-chain di-unsaturated 3-oxo-fatty acyl-[acyl-carrier protein] + CO2 + Acyl-carrier protein (R13270, EC 2.3.1.294). Catalysed by meromycolic acid 3-oxoacyl-[acyl-carrier protein] synthase II: kasB_1 (MHAS_00020), kasB_2 (MHAS_01448).
Ultra-long-chain di-unsaturated 3-oxo-fatty acyl-[acyl-carrier protein] <=> Ultra-long-chain di-unsaturated (3R)-3-hydroxyacyl-[acyl-carrier protein]. Ultra-long-chain di-unsaturated (3R)-3-hydroxyacyl-[acyl-carrier protein] + NADP+ <=> Ultra-long-chain di-unsaturated 3-oxo-fatty acyl-[acyl-carrier protein] + NADPH + H+ (R13271, EC 1.1.1.-). Catalysed by meromycolic acid 3-oxoacyl-[acyl-carrier protein] reductase: fabG1.
Ultra-long-chain di-unsaturated (3R)-3-hydroxyacyl-[acyl-carrier protein] <=> Ultra-long-chain di-unsaturated trans-2-enoyl-[acyl-carrier protein]. Ultra-long-chain di-unsaturated (3R)-3-hydroxyacyl-[acyl-carrier protein] <=> Ultra-long-chain di-unsaturated trans-2-enoyl-[acyl-carrier protein] + H2O (R13272, EC 4.2.1.-). Catalysed by meromycolic acid (3R)-3-hydroxyacyl-[acyl-carrier protein] dehydratase HadB: phaJ_1; meromycolic acid (3R)-3-hydroxyacyl-[acyl-carrier protein] dehydratase HadC: MHAS_00158; meromycolic acid (3R)-3-hydroxyacyl-[acyl-carrier protein] dehydratase HadD: MHAS_04873.
Ultra-long-chain di-unsaturated trans-2-enoyl-[acyl-carrier protein] <=> Ultra-long-chain di-unsaturated acyl-[acyl-carrier protein]. Ultra-long-chain di-unsaturated acyl-[acyl-carrier protein] + NAD+ <=> Ultra-long-chain di-unsaturated trans-2-enoyl-[acyl-carrier protein] + NADH + H+ (R13273, EC 1.3.1.118). Catalysed by meromycolic acid enoyl-[acyl-carrier protein] reductase: inhA_1.
Acetyl-CoA <=> Malonyl-CoA. ATP + Acetyl-CoA + HCO3- <=> ADP + Orthophosphate + Malonyl-CoA (R00742, EC 6.4.1.2). Catalysed by acetyl-CoA carboxylase biotin carboxyl carrier protein: MHAS_00559; acetyl-CoA/propionyl-CoA/long-chain acyl-CoA carboxylase, biotin carboxylase, biotin carboxyl carrier protein: accA1_1 (MHAS_00484); acetyl-CoA/propionyl-CoA carboxylase carboxyl transferase subunit: accD6 (MHAS_01447).
Acetaldehyde <=> Acetate. Acetaldehyde + NAD+ + H2O <=> Acetate + NADH + H+ (R00710, EC 1.2.1.3). Catalysed by aldehyde dehydrogenase (NAD+): geoB_1 (MHAS_00657), aldA_1 (MHAS_00723), MHAS_00765, MHAS_01019, ald_1 (MHAS_01051), ald_3 (MHAS_02468), ald_4 (MHAS_02529), geoB_3 (MHAS_03009), aldA_2 (MHAS_03015), betB (MHAS_03050), ald_5 (MHAS_03062), geoB_4 (MHAS_03122), ald_6 (MHAS_03168), ald_7 (MHAS_03431), MHAS_03643, geoB_5 (MHAS_04074), calB_2 (MHAS_04151), geoB_6 (MHAS_04563), MHAS_04974.
Acetate <=> Acetyl-CoA. ATP + Acetate + CoA <=> AMP + Diphosphate + Acetyl-CoA (R00235, EC 6.2.1.1). Catalysed by acetyl-CoA synthetase: acsA_3 (MHAS_03864), acsA_4 (MHAS_04030), acsA_5 (MHAS_04054).
Propanoyl-CoA + Acetyl-CoA <=> 2-Methylacetoacetyl-CoA. Propanoyl-CoA + Acetyl-CoA <=> CoA + 2-Methylacetoacetyl-CoA (R00927, EC 2.3.1.16). Catalysed by acetyl-CoA acyltransferase: fadA_1, fadA_2, fadA_6, fadA5_1, pcaF_3, fadA_4, fadA_5, fadA_7, pcaF_2, fadA5_2.
Acetaldehyde <=> Acetate. Acetaldehyde + NADP+ + H2O <=> Acetate + NADPH + H+ (R00711, EC 1.2.1.-). Catalysed by aldehyde dehydrogenase: MHAS_04813.
Malonyl-CoA <=> Dodecanoyl-[acyl-carrier protein]. Malonyl-CoA + Acetyl-CoA <=> Dodecanoyl-[acyl-carrier protein] (R11671). Catalysed by 3-oxoacyl-[acyl-carrier protein] reductase: fabG2_2 (MHAS_00805), fabG_1 (MHAS_00821), MHAS_02393, fabG_4 (MHAS_02596), fabG_5 (MHAS_02615), fabG_6 (MHAS_02970), fabG_8 (MHAS_03076), fabG_13 (MHAS_03967), fabG_16 (MHAS_04051), fabG_17 (MHAS_04576); [acyl-carrier-protein] S-malonyltransferase: MHAS_00178, fabD.
Pyruvate <=> Phosphoenolpyruvate. ATP + Pyruvate + H2O <=> AMP + Phosphoenolpyruvate + Orthophosphate (R00199, EC 2.7.9.2). Catalysed by pyruvate, water dikinase: ppsA_1 (MHAS_03313).
Pyruvate <=> Phosphoenolpyruvate. ATP + Pyruvate <=> ADP + Phosphoenolpyruvate (R00200, EC 2.7.1.40). Catalysed by pyruvate kinase: pyk (MHAS_02036).
Pyruvate <=> Acetyl-CoA. Pyruvate + CoA + NAD+ <=> Acetyl-CoA + CO2 + NADH + H+ (R00209, EC 1.2.1.104). Catalysed by pyruvate dehydrogenase E1 component: aceE (MHAS_01453); dihydrolipoyl dehydrogenase: lpdC; pyruvate dehydrogenase E2 component (dihydrolipoyllysine-residue acetyltransferase): dlaT (MHAS_01491).
Pyruvate <=> Acetyl-CoA. 2 Reduced ferredoxin + Acetyl-CoA + CO2 + 2 H+ <=> 2 Oxidized ferredoxin + Pyruvate + CoA (R01196, EC 1.2.7.11). Catalysed by 2-oxoglutarate/2-oxoacid ferredoxin oxidoreductase subunit alpha: korA (MHAS_01235); 2-oxoglutarate/2-oxoacid ferredoxin oxidoreductase subunit beta: korB (MHAS_01236).
Oxaloacetate <=> Phosphoenolpyruvate. GTP + Oxaloacetate <=> GDP + Phosphoenolpyruvate + CO2 (R00431, EC 4.1.1.32). Catalysed by phosphoenolpyruvate carboxykinase (GTP): pckG (MHAS_04002).
Oxaloacetate <=> Phosphoenolpyruvate. ITP + Oxaloacetate <=> IDP + Phosphoenolpyruvate + CO2 (R00726, EC 4.1.1.32). Catalysed by phosphoenolpyruvate carboxykinase (GTP): pckG.
Sinapyl alcohol <=> Syringyl lignin (R03919, EC 1.11.1.21). Catalysed by catalase-peroxidase: katG2 (MHAS_01910).
Dopamine <=> 3,4-Dihydroxyphenylacetaldehyde. Dopamine + H2O + Oxygen <=> 3,4-Dihydroxyphenylacetaldehyde + Ammonia + Hydrogen peroxide (R04300, EC 1.4.3.4). Catalysed by monoamine oxidase: aofH (MHAS_00600).
L-Tyrosine <=> 3-(4-Hydroxyphenyl)pyruvate. L-Tyrosine + 2-Oxoglutarate <=> 3-(4-Hydroxyphenyl)pyruvate + L-Glutamate (R00734, EC 2.6.1.9). Catalysed by histidinol-phosphate aminotransferase: pat_1, MHAS_01466, hisC, pat_2.
Coniferyl alcohol <=> Guaiacyl lignin (R02596, EC 1.11.1.21). Catalysed by catalase-peroxidase: katG2.
4-Coumaryl alcohol <=> p-Hydroxyphenyl lignin (R04007, EC 1.11.1.21). Catalysed by catalase-peroxidase: katG2.
Isopentenyl diphosphate + Geranyl diphosphate <=> 2-cis,6-trans-Farnesyl diphosphate. Geranyl diphosphate + Isopentenyl diphosphate <=> 2-cis,6-trans-Farnesyl diphosphate + Diphosphate (R08528, EC 2.5.1.68). Catalysed by short-chain Z-isoprenyl diphosphate synthase: uppS_2 (MHAS_03234).
2-cis,6-trans-Farnesyl diphosphate <=> trans,octacis-Decaprenyl diphosphate. 2-cis,6-trans-Farnesyl diphosphate + 7 Isopentenyl diphosphate <=> trans,octacis-Decaprenyl diphosphate + 7 Diphosphate (R09244, EC 2.5.1.86). Catalysed by trans,polycis-decaprenyl diphosphate synthase: uppS_1 (MHAS_01373).
Dimethylallyl diphosphate <=> tRNA containing 6-isopentenyladenosine. Dimethylallyl diphosphate + tRNA adenine <=> Diphosphate + tRNA containing 6-isopentenyladenosine (R01122, EC 2.5.1.75). Catalysed by tRNA dimethylallyltransferase: miaA (MHAS_02362).
Dimethylallyl diphosphate <=> 1-Hydroxy-2-methyl-2-butenyl 4-diphosphate. Dimethylallyl diphosphate + 2 Oxidized ferredoxin + H2O <=> 1-Hydroxy-2-methyl-2-butenyl 4-diphosphate + 2 Reduced ferredoxin + 2 H+ (R08210, EC 1.17.7.4). Catalysed by 4-hydroxy-3-methylbut-2-en-1-yl diphosphate reductase: ispH1.
Menaquinone <=> Menaquinol. Menaquinone + H+ + NADH <=> Menaquinol + NAD+ (R02964, EC 1.6.5.2). Catalysed by NAD(P)H dehydrogenase (quinone): pnpB (MHAS_01587).
2,3-Dihydroxybenzoate <=> Enterochelin. 6 ATP + 3 2,3-Dihydroxybenzoate + 3 L-Serine <=> Enterochelin + 6 AMP + 6 Diphosphate (R07644, EC 6.3.2.14). Catalysed by enterobactin synthetase component D / holo-[acyl-carrier protein] synthase: npt (MHAS_02414).
Phylloquinol <=> Phylloquinone. Phylloquinone + NADH + H+ <=> Phylloquinol + NAD+ (R03816, EC 1.6.5.2). Catalysed by NAD(P)H dehydrogenase (quinone): pnpB.
Diacetyl <=> (S)-Acetoin. Diacetyl + NADH + H+ <=> (S)-Acetoin + NAD+ (R09078, EC 1.1.1.304). Catalysed by meso-butanediol dehydrogenase / (S,S)-butanediol dehydrogenase / diacetyl reductase: fabG_7 (MHAS_03030).
L-Valine <=> 3-Methyl-2-oxobutanoic acid. L-Valine + Pyruvate <=> 3-Methyl-2-oxobutanoic acid + L-Alanine (R01215, EC 2.6.1.66). Catalysed by alanine-synthesizing transaminase: aspC_2 (MHAS_04661).
2-Oxoglutarate <=> Succinyl-CoA. 2 Reduced ferredoxin + Succinyl-CoA + CO2 + 2 H+ <=> 2 Oxidized ferredoxin + 2-Oxoglutarate + CoA (R01197, EC 1.2.7.11, 1.2.7.3). Catalysed by 2-oxoglutarate/2-oxoacid ferredoxin oxidoreductase subunit alpha: korA; 2-oxoglutarate/2-oxoacid ferredoxin oxidoreductase subunit beta: korB.
2-Oxoglutarate <=> Succinyl-CoA. 2-Oxoglutarate + CoA + NAD+ <=> Succinyl-CoA + CO2 + NADH + H+ (R08549, EC 1.2.1.105). Catalysed by dihydrolipoyl dehydrogenase: lpdC; multifunctional 2-oxoglutarate metabolism enzyme: kgd (MHAS_02805).
L-Glutamate <=> 2-Oxoglutarate. 2 L-Glutamate + NADP+ <=> L-Glutamine + 2-Oxoglutarate + NADPH + H+ (R00114, EC 1.4.1.13). Catalysed by glutamate synthase (NADPH) large chain: gltB_1 (MHAS_02038), gltB_2 (MHAS_04425); glutamate synthase (NADPH) small chain: gltD_1 (MHAS_02037), gltD_2 (MHAS_04426).
L-Glutamate <=> L-Glutamyl 5-phosphate. ATP + L-Glutamate <=> ADP + L-Glutamyl 5-phosphate (R00239, EC 2.7.2.11). Catalysed by glutamate 5-kinase: proB (MHAS_01259).
L-Glutamate <=> N-Acetyl-L-glutamate. Acetyl-CoA + L-Glutamate <=> CoA + N-Acetyl-L-glutamate (R00259, EC 2.3.1.1). Catalysed by amino-acid N-acetyltransferase: argA (MHAS_02385); glutamate N-acetyltransferase / amino-acid N-acetyltransferase: argJ (MHAS_01704); N-acetylglutamate synthase: MHAS_04761.
N-Acetyl-L-glutamate <=> N-Acetyl-L-glutamate 5-phosphate. ATP + N-Acetyl-L-glutamate <=> ADP + N-Acetyl-L-glutamate 5-phosphate (R02649, EC 2.7.2.8). Catalysed by acetylglutamate kinase: argB (MHAS_01705).
L-Glutamate + L-Aspartate 4-semialdehyde <=> 2-Oxoglutarate + L-2,4-Diaminobutanoate (R06977, EC 2.6.1.76). Catalysed by diaminobutyrate-2-oxoglutarate transaminase: ectB (MHAS_00350).
Uroporphyrinogen I <=> Coproporphyrinogen I. Uroporphyrinogen I <=> Coproporphyrinogen I + 4 CO2 (R04972, EC 4.1.1.37). Catalysed by uroporphyrinogen decarboxylase: hemE.
Coproporphyrinogen III <=> Coproporphyrin III. Coproporphyrinogen III + 3 Oxygen <=> Coproporphyrin III + 3 Hydrogen peroxide (R04178, EC 1.3.3.15). Catalysed by protoporphyrinogen/coproporphyrinogen III oxidase: hemY.
Protoporphyrin <=> Magnesium protoporphyrin. ATP + Protoporphyrin + Magnesium cation + H2O <=> ADP + Orthophosphate + Magnesium protoporphyrin + 2 H+ (R03877, EC 6.6.1.1). Catalysed by magnesium chelatase subunit D: bchI_1 (MHAS_02436); magnesium chelatase subunit I: bchI_2 (MHAS_03371).
Heme <=> Heme O. Heme + H2O + trans,trans-Farnesyl diphosphate <=> Heme O + Diphosphate (R07411, EC 2.5.1.141). Catalysed by heme o synthase: ctaB (MHAS_02146).
Heme O <=> Heme A. Heme O + H2O + 2 Acceptor <=> Heme A + 2 Reduced acceptor (R07412, EC 1.17.99.9). Catalysed by heme a synthase: ctaA (MHAS_02143).
Heme <=> Biliverdin-IX-delta. Heme + 3 Reduced acceptor + 3 Oxygen <=> Biliverdin-IX-delta + CO + Fe2+ + 3 Acceptor + 3 H2O (R11816, EC 1.14.99.58). Catalysed by heme oxygenase (biliverdin-IX-beta and delta-forming): MHAS_04381.
3-Phospho-D-glycerate <=> 3-Phospho-D-glyceroyl phosphate. ATP + 3-Phospho-D-glycerate <=> ADP + 3-Phospho-D-glyceroyl phosphate (R01512, EC 2.7.2.3). Catalysed by phosphoglycerate kinase: pgk (MHAS_02157).
3-Phospho-D-glycerate <=> 3-Phosphonooxypyruvate. 3-Phospho-D-glycerate + NAD+ <=> 3-Phosphonooxypyruvate + NADH + H+ (R01513, EC 1.1.1.95). Catalysed by D-3-phosphoglycerate dehydrogenase / 2-oxoglutarate reductase: MHAS_00748, serA (MHAS_00942).
L-Serine <=> Pyruvate. L-Serine <=> Pyruvate + Ammonia (R00220, EC 4.3.1.19). Catalysed by threonine dehydratase: tdcB (MHAS_01878), ilvA (MHAS_02077).
L-Serine <=> O-Phospho-L-serine. O-Phospho-L-serine + H2O <=> L-Serine + Orthophosphate (R00582, EC 3.1.3.3). Catalysed by phosphoserine phosphatase: serB2 (MHAS_00899), MHAS_04197.
O-Phospho-L-serine <=> 3-Phosphonooxypyruvate. O-Phospho-L-serine + 2-Oxoglutarate <=> 3-Phosphonooxypyruvate + L-Glutamate (R04173, EC 2.6.1.52). Catalysed by phosphoserine aminotransferase: serC (MHAS_03507).
L-Serine <=> L-Cysteine. L-Serine + Hydrogen sulfide <=> L-Cysteine + H2O (R00891, EC 4.2.1.22). Catalysed by cystathionine beta-synthase: cbs (MHAS_03247).
L-Serine <=> L-Cystathionine. L-Serine + L-Homocysteine <=> L-Cystathionine + H2O (R01290, EC 4.2.1.22). Catalysed by cystathionine beta-synthase: cbs.
L-Cystathionine <=> L-Cysteine. L-Cystathionine + H2O <=> L-Cysteine + Ammonia + 2-Oxobutanoate (R01001, EC 4.4.1.1). Catalysed by cystathionine gamma-lyase: metC (MHAS_00957).
L-Homocysteine <=> L-Methionine. 5-Methyltetrahydrofolate + L-Homocysteine <=> Tetrahydrofolate + L-Methionine (R00946, EC 2.1.1.13). Catalysed by 5-methyltetrahydrofolate--homocysteine methyltransferase: metH (MHAS_01580).
2-(2'-Methylthio)ethylmalic acid <=> 3-(2'-Methylthio)ethylmalic acid (R08620, EC 4.2.1.170). Catalysed by 3-isopropylmalate/(R)-2-methylmalate dehydratase large subunit: leuC.
2-Oxo-5-methylthiopentanoic acid <=> Homomethionine. 2-Oxo-5-methylthiopentanoic acid + L-Amino acid <=> Homomethionine + 2-Oxo acid (R08622, EC 2.6.1.-). Catalysed by branched-chain amino acid aminotransferase: ilvE.
D-Glycerate <=> 2-Phospho-D-glycerate. D-Glycerate + ATP <=> 2-Phospho-D-glycerate + ADP (R08572, EC 2.7.1.165). Catalysed by glycerate 2-kinase: garK (MHAS_02537).
2-Phospho-D-glycerate <=> Phosphoenolpyruvate. 2-Phospho-D-glycerate <=> Phosphoenolpyruvate + H2O (R00658, EC 4.2.1.11). Catalysed by enolase 1/2/3: eno (MHAS_03290).
2-Phospho-D-glycerate <=> 3-Phospho-D-glycerate (R01518, EC 5.4.2.11). Catalysed by 2,3-bisphosphoglycerate-dependent phosphoglycerate mutase: gpmA (MHAS_04860).
Ammonia <=> L-Glutamine. L-Glutamine + H2O <=> L-Glutamate + Ammonia (R00256, EC 3.5.1.2, 6.3.5.5). Catalysed by carbamoyl-phosphate synthase large subunit: carB; carbamoyl-phosphate synthase small subunit: carA; phosphoribosylformylglycinamidine synthase subunit PurQ / glutaminase: purQ (MHAS_03618).
L-Proline <=> (S)-1-Pyrroline-5-carboxylate. L-Proline + NAD+ <=> (S)-1-Pyrroline-5-carboxylate + NADH + H+ (R01248, EC 1.5.1.2). Catalysed by pyrroline-5-carboxylate reductase: proC_2 (MHAS_04868).
L-Proline <=> (S)-1-Pyrroline-5-carboxylate. L-Proline + NADP+ <=> (S)-1-Pyrroline-5-carboxylate + NADPH + H+ (R01251, EC 1.5.1.2). Catalysed by pyrroline-5-carboxylate reductase: proC_2.
L-Proline <=> (S)-1-Pyrroline-5-carboxylate. L-Proline + Quinone <=> (S)-1-Pyrroline-5-carboxylate + Hydroquinone (R01253, EC 1.5.5.2). Catalysed by proline dehydrogenase: fadM (MHAS_02861).
ATP + Glycerol <=> ADP + sn-Glycerol 3-phosphate (R00847, EC 2.7.1.30). Catalysed by glycerol kinase: glpK (MHAS_03901).
Links sn-Glycerol 3-phosphate and Glycerol. sn-Glycerol 3-phosphate + H2O <=> Glycerol + Orthophosphate (R00841, EC 3.1.3.21). Catalysed by glycerol-1-phosphatase: MHAS_01733.
Links 1-Acylglycerol and Glycerol. 1-Acylglycerol + H2O <=> Glycerol + Fatty acid (R01351, EC 3.1.1.23). Catalysed by acylglycerol lipase: MHAS_04090.
Links D-Glyceraldehyde and D-Glycerate. D-Glyceraldehyde + NAD+ + H2O <=> D-Glycerate + NADH + H+ (R01752, EC 1.2.1.3). Catalysed by aldehyde dehydrogenase (NAD+): geoB_1, aldA_1, MHAS_00765, MHAS_01019, ald_1, ald_3, ald_4, geoB_3, aldA_2, betB, ald_5, geoB_4, ald_6, ald_7, MHAS_03643, geoB_5, calB_2, geoB_6, MHAS_04974.
CDP-diacylglycerol <=> Phosphatidylserine. CDP-diacylglycerol + L-Serine <=> CMP + Phosphatidylserine (R01800, EC 2.7.8.8). Catalysed by CDP-diacylglycerol---serine O-phosphatidyltransferase: MHAS_04778.
Phosphatidylserine <=> Phosphatidylethanolamine. Phosphatidylserine <=> Phosphatidylethanolamine + CO2 (R02055, EC 4.1.1.65). Catalysed by phosphatidylserine decarboxylase: psd (MHAS_04779).
Phosphatidate <=> CDP-diacylglycerol. CTP + Phosphatidate <=> Diphosphate + CDP-diacylglycerol (R01799, EC 2.7.7.41). Catalysed by phosphatidate cytidylyltransferase: cdsA (MHAS_02532).
Phosphatidate <=> 1-Acyl-sn-glycerol 3-phosphate. Phosphatidate + CoA <=> 1-Acyl-sn-glycerol 3-phosphate + Acyl-CoA (R02241, EC 2.3.1.51). Catalysed by 1-acyl-sn-glycerol-3-phosphate acyltransferase: plsC_1 (MHAS_01526).
1,2-Diacyl-sn-glycerol <=> Phosphatidate. ATP + 1,2-Diacyl-sn-glycerol <=> ADP + Phosphatidate (R02240, EC 2.7.1.107). Catalysed by diacylglycerol kinase (ATP): dagK (MHAS_01443).
Links Triacylglycerol and 1,2-Diacyl-sn-glycerol. Triacylglycerol + CoA <=> 1,2-Diacyl-sn-glycerol + Acyl-CoA (R02251, EC 2.3.1.20). Catalysed by wax synthase / diacylglycerol O-acyltransferase: tgs3 (MHAS_00538), MHAS_01120, MHAS_01477, MHAS_03988, tgs2 (MHAS_04337); diacylglycerol O-acyltransferase / trehalose O-mycolyltransferase / mycolyltransferase Ag85: fbpC_1 (MHAS_00109), fbpB_1 (MHAS_00637), fbpC_3 (MHAS_01844), fbpC_4 (MHAS_01874), fbpB_2 (MHAS_04493).
ADP <=> ATP. ATP + NDP <=> ADP + Nucleoside triphosphate (R00331, EC 2.7.4.6). Catalysed by nucleoside-diphosphate kinase: ndkA (MHAS_01254).
L-Glutamate 5-semialdehyde <=> L-Glutamyl 5-phosphate. L-Glutamate 5-semialdehyde + Orthophosphate + NADP+ <=> L-Glutamyl 5-phosphate + NADPH + H+ (R03313, EC 1.2.1.41). Catalysed by glutamate-5-semialdehyde dehydrogenase: proA (MHAS_01273).
N-Acetyl-L-glutamate 5-semialdehyde <=> N-Acetyl-L-glutamate 5-phosphate. N-Acetyl-L-glutamate 5-semialdehyde + Orthophosphate + NADP+ <=> N-Acetyl-L-glutamate 5-phosphate + NADPH + H+ (R03443, EC 1.2.1.38). Catalysed by N-acetyl-gamma-glutamyl-phosphate reductase: argC (MHAS_01703).
sn-Glycerol 3-phosphate <=> Glycerone phosphate. sn-Glycerol 3-phosphate + NAD+ <=> Glycerone phosphate + NADH + H+ (R00842, EC 1.1.1.94). Catalysed by glycerol-3-phosphate dehydrogenase (NAD(P)+): gpsA (MHAS_00956), gpsA2 (MHAS_04960).
sn-Glycerol 3-phosphate <=> Glycerone phosphate. sn-Glycerol 3-phosphate + NADP+ <=> Glycerone phosphate + NADPH + H+ (R00844, EC 1.1.1.94). Catalysed by glycerol-3-phosphate dehydrogenase (NAD(P)+): gpsA, gpsA2.
sn-Glycerol 3-phosphate <=> Glycerone phosphate. sn-Glycerol 3-phosphate + FAD <=> Glycerone phosphate + FADH2 (R00848, EC 1.1.5.3). Catalysed by glycerol-3-phosphate dehydrogenase: glpD2 (MHAS_00452), glpD1 (MHAS_01446).
